GCA_000020225.1 (dienerlab/2026_strain_course): sedoheptulose bisphosphate bypass
Organism: an organism or community that the file does not name
5 reactions and 3 genes.

1. D-fructose-1,6-bisphosphate D-glyceraldehyde-3-phosphate-lyase (glycerone-phosphate-forming) (rxn00786_c0), EC 4.1.2.13
   D-fructose-1,6-bisphosphate ⇌ Glycerone-phosphate + Glyceraldehyde3-phosphate  (cytosol)
   Genes: CP001071_1_726

2. Sedoheptulose 1,7-bisphosphate D-glyceraldehyde-3-phosphate-lyase (rxn01334_c0), EC 4.1.2.13
   Sedoheptulose 1,7-bisphosphate ⇌ Glycerone-phosphate + D-Erythrose4-phosphate  (cytosol)
   Genes: CP001071_1_726

3. D-Fructose 1-phosphate D-glyceraldehyde-3-phosphate-lyase (rxn01870_c0), EC 4.1.2.13
   D-fructose-1-phosphate ⇌ Glycerone-phosphate + D-Glyceraldehyde  (cytosol)
   Genes: CP001071_1_726

4. beta-D-fructose-1,6-bisphosphate D-glyceraldehyde-3-phosphate-lyase (glycerone-phosphate-forming) (rxn15116_c0), EC 4.1.2.13
   1,6-di-O-phosphonato-beta-D-fructofuranose ⇌ Glycerone-phosphate + Glyceraldehyde3-phosphate  (cytosol)
   Genes: CP001071_1_726

5. ATP:Sedoheptulose 7-phosphate 1-phosphotransferase (rxn01343_c0), EC 2.7.1.11
   ATP + Sedoheptulose7-phosphate → H+ + ADP + Sedoheptulose 1,7-bisphosphate  (cytosol)
   Genes: CP001071_1_1483 or CP001071_1_211